Cardiolipin Biosynthesis CL(20:4(5Z,8Z,11Z,14Z)/14:0/18:2(9Z,12Z)/22:5(4Z,7Z,10Z,13Z,16Z)) (SMP0229240)

Organism: Homo sapiens
Category: Metabolite Pathway / Metabolic

Summary:
Cardiolipin (CL) is an important component of the inner mitochondrial membrane where it constitutes about 20% of the total lipid composition. It is essential for the optimal function of numerous enzymes that are involved in mitochondrial energy metabolism (Wikipedia). Cardiolipin biosynthesis occurs mainly in the mitochondria, but there also exists an alternative synthesis route for CDP-diacylglycerol that takes place in the endoplasmic reticulum. This second route may supplement this pathway. All membrane-localized enzymes are coloured dark green in the image. First, dihydroxyacetone phosphate (or glycerone phosphate) from glycolysis is used by the cytosolic enzyme glycerol-3-phosphate dehydrogenase [NAD(+)] to synthesize sn-glycerol 3-phosphate. Second, the mitochondrial outer membrane enzyme glycerol-3-phosphate acyltransferase esterifies an acyl-group to the sn-1 position of sn-glycerol 3-phosphate to form 1-acyl-sn-glycerol 3-phosphate (lysophosphatidic acid or LPA). Third, the enzyme 1-acyl-sn-glycerol-3-phosphate acyltransferase converts LPA into phosphatidic acid (PA or 1,2-diacyl-sn-glycerol 3-phosphate) by esterifying an acyl-group to the sn-2 position of the glycerol backbone. PA is then transferred to the inner mitochondrial membrane to continue cardiolipin synthesis. Fourth, magnesium-dependent phosphatidate cytidylyltransferase catalyzes the conversion of PA into CDP-diacylglycerol. Fifth, CDP-diacylglycerol--glycerol-3-phosphate 3-phosphatidyltransferase synthesizes phosphatidylglycerophosphate (PGP). Sixth, phosphatidylglycerophosphatase and protein-tyrosine phosphatase dephosphorylates PGP to form phosphatidylglycerol (PG). Last, cardiolipin synthase catalyzes the synthesis of cardiolipin by transferring a phosphatidyl group from a second CDP-diacylglycerol to PG. It requires a divalent metal cation cofactor.

Reactions among these elements:
1. Dihydroxyacetone phosphate + NADH => Glycerol 3-phosphate + NAD; catalyst: Glycerol-3-phosphate dehydrogenase [NAD(+)], cytoplasmic (GPD1)
2. Arachidonyl-CoA + Glycerol 3-phosphate => Coenzyme A + LysoPA(20:4(5Z,8Z,11Z,14Z)/0:0); catalyst: Glycerol-3-phosphate acyltransferase (GPAM)

Proteins:
Glycerol-3-phosphate dehydrogenase [NAD(+)], cytoplasmic (GPD1, P21695); 1-Acyl-sn-glycerol-3-phosphate acyltransferase epsilon (AGPAT5, Q9NUQ2); Phosphatidate cytidylyltransferase 2 (CDS2, O95674); CDP-diacylglycerol--glycerol-3-phosphate 3-phosphatidyltransferase, mitochondrial (PGS1, Q32NB8); Phosphatidylglycerophosphatase and protein-tyrosine phosphatase 1 (PTPMT1, Q8WUK0); Cardiolipin synthase (CRLS1, Q9UJA2); Glycerol-3-phosphate acyltransferase

Genes in the diagram:
GPAM

Metabolites:
Arachidonyl-CoA; CDP-DG(18:2(9Z,12Z)/22:5(4Z,7Z,10Z,13Z,16Z)); Coenzyme A; Cytidine monophosphate; Cytidine triphosphate; Dihydroxyacetone phosphate; Glycerol 3-phosphate; Hydrogen Ion; LysoPA(20:4(5Z,8Z,11Z,14Z)/0:0); NAD; NADH; PA(20:4(5Z,8Z,11Z,14Z)/14:0); PG(16:0/16:0); Phosphate; Pyrophosphate; Tetradecanoyl-CoA ; Water

References:
PMID 16678169, PMID 21173190, PMID 22409430, PMID 16460752, PMID 24549054, PMID 7772607, PMID 14702039, PMID 17974005